2-Oxocarboxylic acid metabolism - Sinorhizobium meliloti SM11
KEGG pathway smx01210
Organism: Sinorhizobium meliloti SM11 (Prokaryotes > Bacteria > Alphaproteobacteria > Sinorhizobium)
Derived from the reference map by orthology, which does not show that the pathway is active here.
Class: Pathway map

2-Oxocarboxylic acids, also called 2-oxo acids and alpha-keto acids, are the most elementary set of metabolites that includes pyruvate (2-oxopropanoate), 2-oxobutanoate, oxaloacetate (2-oxosuccinate) and 2-oxoglutarate. This diagram illustrates the architecture of chain extension and modification reaction modules for 2-oxocarboxylic acids. The chain extension module RM001 is a tricarboxylic pathway where acetyl-CoA derived carbon is used to extend the chain length by one. The chain modification modules RM002 (including RM032) and RM033, together with a reductive amination step (RC00006 or RC00036), generate basic and branched-chain amino acids, respectively. The modification module RM030 is used in the biosynthesis of glucosinolates, a class of plant secondary metabolites, for conversion to oxime followed by addition of thio-glucose moiety. Furthermore, the chain extension from 2-oxoadipate to 2-oxosuberate is followed by coenzyme B biosynthesis in methonogenic archaea.

Valine/isoleucine biosynthesis, pyruvate => valine / 2-oxobutanoate => isoleucine (module M00019, complete in this genome)
1) Pyruvate => (S)-2-Acetolactate. (S)-2-Acetolactate + CO2 <=> 2 Pyruvate (R00226, EC 2.2.1.6). Catalysed by acetolactate synthase I/II/III large subunit: ilvB1 (SM11_chr0193), ilvG (SM11_chr1112), ilvI (SM11_chr1205), SM11_pC0439; acetolactate synthase I/III small subunit: ilvH (SM11_chr1206).
2) (S)-2-Acetolactate <=> 3-Hydroxy-3-methyl-2-oxobutanoic acid (R05071, EC 1.1.1.86). Catalysed by ketol-acid reductoisomerase: ilvC (SM11_chr1254).
3) 3-Hydroxy-3-methyl-2-oxobutanoic acid => (R)-2,3-Dihydroxy-3-methylbutanoate. (R)-2,3-Dihydroxy-3-methylbutanoate + NADP+ <=> 3-Hydroxy-3-methyl-2-oxobutanoic acid + NADPH + H+ (R04440, EC 1.1.1.86). Catalysed by ketol-acid reductoisomerase: ilvC.
Alternative to steps 2-3: (S)-2-Acetolactate => (R)-2,3-Dihydroxy-3-methylbutanoate. (R)-2,3-Dihydroxy-3-methylbutanoate + NADP+ <=> (S)-2-Acetolactate + NADPH + H+ (R04439, EC 1.1.1.86). Catalysed by ketol-acid reductoisomerase: ilvC.
4) (R)-2,3-Dihydroxy-3-methylbutanoate => 3-Methyl-2-oxobutanoic acid. (R)-2,3-Dihydroxy-3-methylbutanoate <=> 3-Methyl-2-oxobutanoic acid + H2O (R04441, EC 4.2.1.9). Catalysed by dihydroxy-acid dehydratase: ilvD2 (SM11_chr2994).
5) 3-Methyl-2-oxobutanoic acid <=> L-Valine. L-Valine + 2-Oxoglutarate <=> 3-Methyl-2-oxobutanoic acid + L-Glutamate (R01214, EC 2.6.1.42). Catalysed by branched-chain amino acid aminotransferase: ilvE2 (SM11_chr0630), ilvE1 (SM11_chr3695).
6) New starting compound: 2-Oxobutanoate => (S)-2-Aceto-2-hydroxybutanoate. Pyruvate + 2-Oxobutanoate <=> (S)-2-Aceto-2-hydroxybutanoate + CO2 (R08648, EC 2.2.1.6). Catalysed by acetolactate synthase I/II/III large subunit: ilvB1, ilvG, ilvI, SM11_pC0439; acetolactate synthase I/III small subunit: ilvH.
7) (S)-2-Aceto-2-hydroxybutanoate <=> (R)-3-Hydroxy-3-methyl-2-oxopentanoate (R05069, EC 1.1.1.86). Catalysed by ketol-acid reductoisomerase: ilvC.
8) (R)-3-Hydroxy-3-methyl-2-oxopentanoate => (R)-2,3-Dihydroxy-3-methylpentanoate. (R)-2,3-Dihydroxy-3-methylpentanoate + NADP+ <=> (R)-3-Hydroxy-3-methyl-2-oxopentanoate + NADPH + H+ (R05068, EC 1.1.1.86). Catalysed by ketol-acid reductoisomerase: ilvC.
9) (R)-2,3-Dihydroxy-3-methylpentanoate => (S)-3-Methyl-2-oxopentanoic acid. (R)-2,3-Dihydroxy-3-methylpentanoate <=> (S)-3-Methyl-2-oxopentanoic acid + H2O (R05070, EC 4.2.1.9). Catalysed by dihydroxy-acid dehydratase: ilvD2.
10) (S)-3-Methyl-2-oxopentanoic acid <=> L-Isoleucine. L-Isoleucine + 2-Oxoglutarate <=> (S)-3-Methyl-2-oxopentanoic acid + L-Glutamate (R02199, EC 2.6.1.42). Catalysed by branched-chain amino acid aminotransferase: ilvE2, ilvE1.

Citrate cycle, first carbon oxidation, oxaloacetate => 2-oxoglutarate (module M00010, complete in this genome)
1) Oxaloacetate + Acetyl-CoA => Citrate. Citrate + CoA <=> Acetyl-CoA + H2O + Oxaloacetate (R00351, EC 2.3.3.1). Catalysed by citrate synthase: gltA (SM11_chr2058).
2) Citrate => Isocitrate. Citrate <=> cis-Aconitate + H2O (R01325, EC 4.2.1.3). Catalysed by aconitate hydratase A / 2-methylisocitrate dehydratase: acnA (SM11_chr3357). Then: Isocitrate <=> cis-Aconitate + H2O (R01900, EC 4.2.1.3). Catalysed by aconitate hydratase A / 2-methylisocitrate dehydratase: acnA. Alternatively: Citrate <=> Isocitrate (R01324, EC 4.2.1.3). Catalysed by aconitate hydratase A / 2-methylisocitrate dehydratase: acnA.
3) Isocitrate => 2-Oxoglutarate. Isocitrate + NADP+ <=> Oxalosuccinate + NADPH + H+ (R01899, EC 1.1.1.42). Catalysed by isocitrate dehydrogenase: icd (SM11_chr1606). Then: Oxalosuccinate <=> 2-Oxoglutarate + CO2 (R00268, EC 1.1.1.42). Catalysed by isocitrate dehydrogenase: icd. Alternatively: Isocitrate + NADP+ <=> 2-Oxoglutarate + CO2 + NADPH + H+ (R00267, EC 1.1.1.42). Catalysed by isocitrate dehydrogenase: icd.

Ornithine biosynthesis, glutamate => ornithine (module M00028, complete in this genome)
1) L-Glutamate => N-Acetyl-L-glutamate. Acetyl-CoA + L-Glutamate <=> CoA + N-Acetyl-L-glutamate (R00259, EC 2.3.1.1). Catalysed by glutamate N-acetyltransferase / amino-acid N-acetyltransferase: argJ (SM11_chr2785).
2) N-Acetyl-L-glutamate => N-Acetyl-L-glutamate 5-phosphate. ATP + N-Acetyl-L-glutamate <=> ADP + N-Acetyl-L-glutamate 5-phosphate (R02649, EC 2.7.2.8). Catalysed by acetylglutamate kinase: argB (SM11_chr0072).
3) N-Acetyl-L-glutamate 5-phosphate => N-Acetyl-L-glutamate 5-semialdehyde. N-Acetyl-L-glutamate 5-semialdehyde + Orthophosphate + NADP+ <=> N-Acetyl-L-glutamate 5-phosphate + NADPH + H+ (R03443, EC 1.2.1.38). Catalysed by N-acetyl-gamma-glutamyl-phosphate reductase: argC (SM11_chr2355).
4) N-Acetyl-L-glutamate 5-semialdehyde => N-Acetylornithine. N-Acetylornithine + 2-Oxoglutarate <=> N-Acetyl-L-glutamate 5-semialdehyde + L-Glutamate (R02283, EC 2.6.1.11). Catalysed by acetylornithine/N-succinyldiaminopimelate aminotransferase: argD (SM11_chr0143).
5) N-Acetylornithine => L-Ornithine. N-Acetylornithine + H2O <=> Acetate + L-Ornithine (R00669, EC 3.5.1.16). Catalysed by acetylornithine deacetylase: argE (SM11_pC0622), argE2 (SM11_pC1196), argE3 (SM11_pC1217). Alternatively: N-Acetylornithine + L-Glutamate <=> L-Ornithine + N-Acetyl-L-glutamate (R02282, EC 2.3.1.35). Catalysed by glutamate N-acetyltransferase / amino-acid N-acetyltransferase: argJ.

Leucine biosynthesis, 2-oxoisovalerate => 2-oxoisocaproate (module M00432, complete in this genome)
1) 3-Methyl-2-oxobutanoic acid + Acetyl-CoA => alpha-Isopropylmalate. alpha-Isopropylmalate + CoA <=> Acetyl-CoA + 3-Methyl-2-oxobutanoic acid + H2O (R01213, EC 2.3.3.13). Catalysed by 2-isopropylmalate synthase: leuA2 (SM11_chr0781), leuA1 (SM11_chr0800).
2) alpha-Isopropylmalate => (2R,3S)-3-Isopropylmalate. alpha-Isopropylmalate <=> 2-Isopropylmaleate + H2O (R03968, EC 4.2.1.33). Catalysed by 3-isopropylmalate/(R)-2-methylmalate dehydratase large subunit: leuC (SM11_chr3333); 3-isopropylmalate/(R)-2-methylmalate dehydratase small subunit: leuD (SM11_chr3303). Then: (2R,3S)-3-Isopropylmalate <=> 2-Isopropylmaleate + H2O (R04001, EC 4.2.1.33). Catalysed by 3-isopropylmalate/(R)-2-methylmalate dehydratase large subunit: leuC; 3-isopropylmalate/(R)-2-methylmalate dehydratase small subunit: leuD.
3) (2R,3S)-3-Isopropylmalate => 4-Methyl-2-oxopentanoate. (2R,3S)-3-Isopropylmalate + NAD+ <=> (2S)-2-Isopropyl-3-oxosuccinate + NADH + H+ (R04426, EC 1.1.1.85). Catalysed by 3-isopropylmalate dehydrogenase: leuB (SM11_chr3433). Then: 4-Methyl-2-oxopentanoate + CO2 <=> (2S)-2-Isopropyl-3-oxosuccinate (R01652). Non-enzymatic.

Isoleucine biosynthesis, pyruvate => 2-oxobutanoate (module M00535, partly present)
1) Pyruvate => (R)-2-Methylmalate. Reaction R07399. No gene is listed for this step.
2) (R)-2-Methylmalate => 2-Methylmaleate. (R)-2-Methylmalate <=> 2-Methylmaleate + H2O (R03896, EC 4.2.1.35). Catalysed by 3-isopropylmalate/(R)-2-methylmalate dehydratase large subunit: leuC; 3-isopropylmalate/(R)-2-methylmalate dehydratase small subunit: leuD.
3) 2-Methylmaleate => D-erythro-3-Methylmalate. 2-Methylmaleate + H2O <=> D-erythro-3-Methylmalate (R03898, EC 4.2.1.35). Catalysed by 3-isopropylmalate/(R)-2-methylmalate dehydratase large subunit: leuC; 3-isopropylmalate/(R)-2-methylmalate dehydratase small subunit: leuD.
4) D-erythro-3-Methylmalate => 2-Oxobutanoate. 2-Oxobutanoate + CO2 + NADH + H+ <=> D-erythro-3-Methylmalate + NAD+ (R00994, EC 1.1.1.85). Catalysed by 3-isopropylmalate dehydrogenase: leuB.

Further reactions
L-Aspartate => 4-Phospho-L-aspartate. ATP + L-Aspartate <=> ADP + 4-Phospho-L-aspartate (R00480, EC 2.7.2.4). Catalysed by aspartate kinase: lysC (SM11_chr2773), SM11_pC1241.
4-Phospho-L-aspartate => L-Aspartate 4-semialdehyde. L-Aspartate 4-semialdehyde + Orthophosphate + NADP+ <=> 4-Phospho-L-aspartate + NADPH + H+ (R02291, EC 1.2.1.11). Catalysed by aspartate-semialdehyde dehydrogenase: asd (SM11_chr3439), asd (SM11_pC1242).
Links 2-Oxoglutarate + L-Phenylalanine and L-Glutamate + Phenylpyruvate. L-Phenylalanine + 2-Oxoglutarate <=> Phenylpyruvate + L-Glutamate (R00694, EC 2.6.1.1). Catalysed by aspartate aminotransferase: aatA (SM11_chr0855), aatB (SM11_chr3414).
Links 2-Oxoglutarate + L-Tyrosine and L-Glutamate + 3-(4-Hydroxyphenyl)pyruvate. L-Tyrosine + 2-Oxoglutarate <=> 3-(4-Hydroxyphenyl)pyruvate + L-Glutamate (R00734, EC 2.6.1.1). Catalysed by aspartate aminotransferase: aatA, aatB.
2-Oxoglutarate => Succinyl-CoA. 2-Oxoglutarate + CoA + NAD+ <=> Succinyl-CoA + CO2 + NADH + H+ (R08549, EC 1.2.1.105). Catalysed by 2-oxoglutarate dehydrogenase E1 component: sucA (SM11_chr3232); dihydrolipoyl dehydrogenase: lpdA1 (SM11_chr2118), lpdA3 (SM11_chr3107), lpdA2 (SM11_chr3227); 2-oxoglutarate dehydrogenase E2 component (dihydrolipoamide succinyltransferase): sucB (SM11_chr3231), sucB (SM11_pD0028).
2-Oxoadipate => Glutaryl-CoA. 2-Oxoadipate + CoA + NAD+ <=> Glutaryl-CoA + CO2 + NADH + H+ (R01933, EC 1.2.1.-). Catalysed by dihydrolipoyl dehydrogenase: lpdA1, lpdA3, lpdA2; 2-oxoglutarate dehydrogenase E2 component (dihydrolipoamide succinyltransferase): sucB.
Pyruvate => Acetyl-CoA. Pyruvate + CoA + NAD+ <=> Acetyl-CoA + CO2 + NADH + H+ (R00209, EC 1.2.1.104). Catalysed by pyruvate dehydrogenase E1 component subunit alpha: pdhAa (SM11_chr2123); pyruvate dehydrogenase E1 component subunit beta: pdhAb (SM11_chr2122); dihydrolipoyl dehydrogenase: lpdA1, lpdA3, lpdA2; pyruvate dehydrogenase E2 component (dihydrolipoyllysine-residue acetyltransferase): pdhC (SM11_chr2121).
3-Methyl-2-oxobutanoic acid => 2-Methylpropanoyl-CoA. 3-Methyl-2-oxobutanoic acid + CoA + NAD+ <=> 2-Methylpropanoyl-CoA + CO2 + NADH + H+ (R01210, EC 1.2.1.25). Catalysed by 2-oxoisovalerate dehydrogenase E1 component subunit alpha: bkdAa (SM11_chr3104); 2-oxoisovalerate dehydrogenase E1 component subunit beta: bkdAb (SM11_chr3105); dihydrolipoyl dehydrogenase: lpdA1, lpdA3, lpdA2; 2-oxoisovalerate dehydrogenase E2 component (dihydrolipoyl transacylase): bkdB (SM11_chr3106); 2-oxoisovalerate dehydrogenase E1 component: pdh (SM11_pD0027).
2-Oxobutanoate <=> (S)-2-Aminobutanoate. (S)-2-Aminobutanoate + 2-Oxoglutarate <=> 2-Oxobutanoate + L-Glutamate (R10991, EC 2.6.1.42). Catalysed by branched-chain amino acid aminotransferase: ilvE2, ilvE1.
(S)-3-Methyl-2-oxopentanoic acid => (S)-2-Methylbutanoyl-CoA. (S)-3-Methyl-2-oxopentanoic acid + CoA + NAD+ <=> (S)-2-Methylbutanoyl-CoA + CO2 + NADH + H+ (R03171, EC 1.2.1.25). Catalysed by 2-oxoisovalerate dehydrogenase E1 component subunit alpha: bkdAa; 2-oxoisovalerate dehydrogenase E1 component subunit beta: bkdAb; dihydrolipoyl dehydrogenase: lpdA1, lpdA3, lpdA2; 2-oxoisovalerate dehydrogenase E2 component (dihydrolipoyl transacylase): bkdB; 2-oxoisovalerate dehydrogenase E1 component: pdh.
Oxaloacetate <=> L-Aspartate. L-Aspartate + 2-Oxoglutarate <=> Oxaloacetate + L-Glutamate (R00355, EC 2.6.1.1). Catalysed by aspartate aminotransferase: aatA, aatB.
alpha-Isopropylmalate => (2R,3S)-3-Isopropylmalate. (2R,3S)-3-Isopropylmalate <=> alpha-Isopropylmalate (R10170, EC 4.2.1.33). Catalysed by 3-isopropylmalate/(R)-2-methylmalate dehydratase large subunit: leuC; 3-isopropylmalate/(R)-2-methylmalate dehydratase small subunit: leuD.
(2R,3S)-3-Isopropylmalate => 4-Methyl-2-oxopentanoate. (2R,3S)-3-Isopropylmalate + NAD+ <=> 4-Methyl-2-oxopentanoate + CO2 + NADH + H+ (R10052, EC 1.1.1.85). Catalysed by 3-isopropylmalate dehydrogenase: leuB.
4-Methyl-2-oxopentanoate <=> L-Leucine. L-Leucine + 2-Oxoglutarate <=> 4-Methyl-2-oxopentanoate + L-Glutamate (R01090, EC 2.6.1.42). Catalysed by branched-chain amino acid aminotransferase: ilvE2, ilvE1.
4-Methyl-2-oxopentanoate => 3-Methylbutanoyl-CoA. 4-Methyl-2-oxopentanoate + CoA + NAD+ <=> 3-Methylbutanoyl-CoA + CO2 + NADH + H+ (R01651, EC 1.2.1.25). Catalysed by 2-oxoisovalerate dehydrogenase E1 component subunit alpha: bkdAa; 2-oxoisovalerate dehydrogenase E1 component subunit beta: bkdAb; dihydrolipoyl dehydrogenase: lpdA1, lpdA3, lpdA2; 2-oxoisovalerate dehydrogenase E2 component (dihydrolipoyl transacylase): bkdB; 2-oxoisovalerate dehydrogenase E1 component: pdh.
L-Alanine <=> Pyruvate. L-Alanine + Glyoxylate <=> Pyruvate + Glycine (R00369, EC 2.6.1.44). Catalysed by alanine-glyoxylate transaminase / serine-glyoxylate transaminase / serine-pyruvate transaminase: SM11_pC0836.
2-(2'-Methylthio)ethylmalic acid <=> 3-(2'-Methylthio)ethylmalic acid (R08620, EC 4.2.1.170). Catalysed by 3-isopropylmalate/(R)-2-methylmalate dehydratase large subunit: leuC.
Links 2-Oxo-5-methylthiopentanoic acid and Homomethionine. 2-Oxo-5-methylthiopentanoic acid + L-Amino acid <=> Homomethionine + 2-Oxo acid (R08622, EC 2.6.1.-). Catalysed by branched-chain amino acid aminotransferase: ilvE2, ilvE1.
2-(3'-Methylthio)propylmalic acid <=> 3-(3'-Methylthio)propylmalic acid (R08624, EC 4.2.1.170). Catalysed by 3-isopropylmalate/(R)-2-methylmalate dehydratase large subunit: leuC.
Links 2-Oxo-6-methylthiohexanoic acid and Dihomomethionine. 2-Oxo-6-methylthiohexanoic acid + L-Amino acid <=> Dihomomethionine + 2-Oxo acid (R08626, EC 2.6.1.-). Catalysed by branched-chain amino acid aminotransferase: ilvE2, ilvE1.
2-(4'-Methylthio)butylmalic acid <=> 3-(4'-Methylthio)butylmalic acid (R08628, EC 4.2.1.170). Catalysed by 3-isopropylmalate/(R)-2-methylmalate dehydratase large subunit: leuC.
2-(5'-Methylthio)pentylmalic acid <=> 3-(5'-Methylthio)pentylmalic acid (R08634, EC 4.2.1.170). Catalysed by 3-isopropylmalate/(R)-2-methylmalate dehydratase large subunit: leuC.
2-(6'-Methylthio)hexylmalic acid <=> 3-(6'-Methylthio)hexylmalic acid (R08641, EC 4.2.1.170). Catalysed by 3-isopropylmalate/(R)-2-methylmalate dehydratase large subunit: leuC.
2-(7'-Methylthio)heptylmalic acid <=> 3-(7'-Methylthio)heptylmalic acid (R08645, EC 4.2.1.170). Catalysed by 3-isopropylmalate/(R)-2-methylmalate dehydratase large subunit: leuC.

Modules complete in this genome
Valine/isoleucine biosynthesis, pyruvate => valine / 2-oxobutanoate => isoleucine (M00019)
Ornithine biosynthesis, glutamate => ornithine (M00028)
Citrate cycle, first carbon oxidation, oxaloacetate => 2-oxoglutarate (M00010)
Citrate cycle, second carbon oxidation, 2-oxoglutarate => oxaloacetate (M00011)
Leucine biosynthesis, 2-oxoisovalerate => 2-oxoisocaproate (M00432)
Pyruvate oxidation, pyruvate => acetyl-CoA (M00307)
